407148.6 (emmamglass/PATHGENN): Fructose and mannose metabolism
Organism: Campylobacter jejuni subsp. jejuni 81116
4 reactions and 6 genes.
The model file names no subsystems; reactions are grouped by the subsystem or pathway that their identifiers have in BiGG, VMH, KEGG or MetaCyc, so a group may be only a fragment of its pathway.
Gene identifiers with a prefix, such as cju:C8J_0559, appear to be sequence matches in KEGG and can belong to other species.

1. D-Fructose 1-phosphate D-glyceraldehyde-3-phosphate-lyase (rxn38459_c), EC 4.1.2.13
   D-fructose-1-phosphate <=> D-Glyceraldehyde + Glycerone-phosphate  (cytosol)
   Genes: cju:C8J_0559

2. D-Allose-6-Phosphate Aldose-Ketose-Isomerase (rxn08113_c), EC 5.3.1.-
   D-Allose 6-phosphate <=> Allulose 6-phosphate  (cytosol)
   Genes: cjj:CJJ81176_0932 or pcay:FRD00_24375 or hor:Hore_17930

3. D-Mannose 6-phosphate 1,6-phosphomutase (rxn32754_c), EC 5.4.2.8
   D-Mannose1-phosphate <=> D-mannose-6-phosphate  (cytosol)
   Genes: cju:C8J_1321

4. Mannose-1-Phosphate Guanylyltransferase (rxn33633_c), EC 2.7.7.13
   GTP + D-Mannose1-phosphate => GDP-mannose + PPi  (cytosol)
   Genes: ful:C4N20_04100